One subsystem of SRR9275493.asm1 (Gibbons-Lab/2021_microbiome_course_data), a genome-scale metabolic model of an organism or community that the file does not name: 13 reactions and 14 genes.
The model file names no subsystems; reactions are grouped by the subsystem or pathway that their identifiers have in BiGG, VMH, KEGG or MetaCyc, so a group may be only a fragment of its pathway.

1. 3-sulfino-alanine transaminase (irreversible), EC 2.6.1.1
   3-Sulfino-L-alanine + 2-Oxoglutarate + H+ <-> 3-Sulfinopyruvate + L-Glutamate  (cytosol)
   Genes: k141_58_48

2. Alanyl aminopeptidase (cys-gly), EC 3.4.11.1, 3.4.11.2, 3.4.11.23, 3.4.13.-, 3.4.13.18
   Cys Gly + H2O -> L-Cysteine + Glycine  (cytosol)
   Genes: k141_226_20 or k141_248_17 or k141_248_44

3. Cysteine Desulfhydrase, EC 4.4.1.1, 4.4.1.28, 4.4.1.8
   L-Cysteine + H2O -> Hydrogen sulfide + Ammonium + Pyruvate  (cytosol)
   Genes: k141_187_162 or k141_227_21 or k141_58_27 or k141_75_46

4. Cysteine synthase, EC 2.5.1.47, 2.5.1.65
   O-Acetyl-L-serine + Hydrogen sulfide -> Acetate + L-Cysteine + H+  (cytosol)
   Genes: k141_177_32 or k141_187_163

5. Cysteine desulfurase
   L-Cysteine <-> L-Alanine + Sulfur  (cytosol)
   Genes: k141_248_44

6. Cysteine transaminase, EC 2.6.1.1, 2.6.1.3
   2-Oxoglutarate + L-Cysteine -> L-Glutamate + Mercaptopyruvate  (cytosol)
   Genes: k141_58_48 or k141_87_20

7. Cysteine synthase, EC 2.5.1.47, 2.5.1.65
   O-Acetyl-L-serine + Hydrogen sulfide -> Acetate + L-Cysteine + H+  (cytosol)
   Genes: k141_187_163

8. ASPA2
   3-Sulfino-L-alanine + 2-Oxoglutarate + H+ -> 3-Sulfinopyruvate + L-Glutamate  (cytosol)
   Genes: k141_58_48

9. Phosphoadenylyl-sulfate reductase (thioredoxin), EC 1.8.4.8
   3'-Phosphoadenylyl sulfate + Reduced thioredoxin -> 2 H+ + Adenosine 3',5'-bisphosphate + Sulfite + Oxidized thioredoxin  (cytosol)
   Genes: k141_226_57

10. Serine O-acetyltransferase, EC 2.3.1.30
   Acetyl-CoA + L-Serine <-> O-Acetyl-L-serine + CoA  (cytosol)
   Genes: k141_162_190 or k141_86_32

11. Cysteine synthase  Thiosulfate, EC 2.5.1.47, 2.5.1.49, 4.2.99.8
   O-Acetyl-L-serine + Reduced thioredoxin + Thiosulfate -> Acetate + L-Cysteine + H+ + Sulfite + Oxidized thioredoxin  (cytosol)
   Genes: k141_177_32 or k141_187_163

12. O-acetyl-L-serine sulfhydrylase, EC 2.5.1.47
   O-Acetyl-L-serine + Thiosulfate -> Acetate + S-Sulfo-L-cysteine  (cytosol)
   Genes: k141_187_163 or k141_75_46

13. S-sulfo-L-cysteine sulfite lyase
   2 Reduced glutathione + S-Sulfo-L-cysteine -> L-Cysteine + Oxidized glutathione + H+ + Sulfite  (cytosol)

Genes: k141_58_48, k141_177_32, k141_187_163, k141_226_20, k141_248_17, k141_248_44, k141_187_162, k141_227_21, k141_58_27, k141_75_46, k141_87_20, k141_226_57, k141_162_190, k141_86_32

Subsystem: Cysteine Metabolism